A KEGG organism pathway
Organism: Mycoplasmoides gallisepticum WI01_2001.043-13-2P (Prokaryotes > Bacteria > Mycoplasmatota > Mycoplasmoides)
The steps and any description are KEGG's general ones. This genome's genes are matched to them by orthology.

[Reactions]
L-Methionine => S-Adenosyl-L-methionine. Orthophosphate + Diphosphate + S-Adenosyl-L-methionine <=> ATP + L-Methionine + H2O (R00177, EC 2.5.1.6). Catalysed by S-adenosylmethionine synthetase: metK (HFMG01WIA_3419).
5'-Methylthioadenosine => 5-Methylthio-D-ribose. 5'-Methylthioadenosine + H2O <=> Adenine + 5-Methylthio-D-ribose (R01401, EC 3.2.2.9). Catalysed by adenosylhomocysteine nucleosidase: mtn (HFMG01WIA_3043).
S-Adenosyl-L-homocysteine => S-Ribosyl-L-homocysteine. S-Adenosyl-L-homocysteine + H2O <=> S-Ribosyl-L-homocysteine + Adenine (R00194, EC 3.2.2.9). Catalysed by adenosylhomocysteine nucleosidase: mtn.
Mercaptopyruvate => 3-Mercaptolactate. 3-Mercaptolactate + NAD+ <=> Mercaptopyruvate + NADH + H+ (R03104, EC 1.1.1.27). Catalysed by L-lactate dehydrogenase: ldh (HFMG01WIA_0476).

The pathway described above: Cysteine and methionine metabolism - Mycoplasmoides gallisepticum WI01_2001.043-13-2P
KEGG pathway mgw00270
Class: Metabolism > Amino acid metabolism
